metannogen (qiqiguana/candor): One carbon pool by folate
Organism: an organism or community that the file does not name
22 reactions.
The model file names no subsystems; reactions are grouped by the subsystem or pathway that their identifiers have in BiGG, VMH, KEGG or MetaCyc, so a group may be only a fragment of its pathway.

1. S Aminomethyldihydrolipoylprotein: 6S tetrahydrofolate aminomethyltransferase ammonia forming (R02300_HR01268_mito)
   5_Formyltetrahydrofolate ⇌ 5,10_Methenyltetrahydrofolate + H2O  (mitochondrium)

2. 5,10 Methenyltetrahydrofolate 5 hydrolase decyclizing (R01655_HR00935_mito)
   5,10_Methenyltetrahydrofolate + H2O ⇌ 10_Formyltetrahydrofolate + H+  (mitochondrium)

3. 5,10 methylenetetrahydrofolate:NAD+ oxidoreductase (R01218_HR00731_mito)
   5,10_Methylenetetrahydrofolate + NAD+ ⇌ 5,10_Methenyltetrahydrofolate + NADH  (mitochondrium)

4. 5,10 methylenetetrahydrofolate:NADP+ oxidoreductase (R01220_HR00732_mito)
   5,10_Methylenetetrahydrofolate + NADP+ ⇌ 5,10_Methenyltetrahydrofolate + NADPH  (mitochondrium)

5. Formate:tetrahydrofolate ligase ADP forming (R00943_HR00580_mito)
   Tetrahydrofolate + Formate + ATP → ADP + Orthophosphate + 10_Formyltetrahydrofolate  (mitochondrium)

6. 5 Formyltetrahydrofolate cyclo ligase ADP forming (R02301_HR01269_cyto)
   ATP + 5_Formyltetrahydrofolate → ADP + Orthophosphate + 5,10_Methenyltetrahydrofolate  (cytosol)

7. 5,10 Methenyltetrahydrofolate 5 hydrolase decyclizing (R01655_HR00935_cyto)
   5,10_Methenyltetrahydrofolate + H2O ⇌ 10_Formyltetrahydrofolate + H+  (cytosol)

8. 10 formyltetrahydrofolate:NADP+ oxidoreductase (R00941_HR00578_cyto)
   10_Formyltetrahydrofolate + H2O + NADP+ → Tetrahydrofolate + CO2 + NADPH  (cytosol)

9. Formate:tetrahydrofolate ligase ADP forming (R00943_HR00580_cyto)
   Tetrahydrofolate + Formate + ATP → ADP + Orthophosphate + 10_Formyltetrahydrofolate  (cytosol)

10. 5,6,7,8 Tetrahydrofolate:NAD+ oxidoreductase (R00936_HR00574_cyto)
   Tetrahydrofolate + NAD+ → Dihydrofolate + NADH + H+  (cytosol)

11. Dihydrofolate:NAD+_oxidoreductase (R02235_HR01228_cyto)
   Dihydrofolate + NAD+ ⇌ Folate + NADH + H+  (cytosol)

12. Dihydrofolate:NADP+_oxidoreductase (R02236_HR01229_cyto)
   Dihydrofolate + NADP+ ⇌ Folate + NADPH + H+  (cytosol)

13. 5,6,7,8 Tetrahydrofolate:NADP+ oxidoreductase (R00939_HR00576_cyto)
   Tetrahydrofolate + NADP+ → Dihydrofolate + NADPH + H+  (cytosol)

14. 5 Formyltetrahydrofolate:L glutamate N formiminotransferase (R03189_HR01632_cyto)
   L_Glutamate + 5_Formyltetrahydrofolate ⇌ Tetrahydrofolate + N Formyl L glutamate  (cytosol)

15. 5,10 methylenetetrahydrofolate:NADP+ oxidoreductase (R01220_HR00732_cyto)
   5,10_Methylenetetrahydrofolate + NADP+ ⇌ 5,10_Methenyltetrahydrofolate + NADPH  (cytosol)

16. 5 Formiminotetrahydrofolate ammonia lyase cyclizing (R02302_HR01270_cyto)
   5_Formiminotetrahydrofolate + H+ ⇌ 5,10_Methenyltetrahydrofolate + NH3  (cytosol)

17. 5 Formyltetrahydrofolate cyclo ligase ADP forming (R02301_HR01269_mito)
   ATP + 5_Formyltetrahydrofolate → ADP + Orthophosphate + 5,10_Methenyltetrahydrofolate  (mitochondrium)

18. 5 methyltetrahydrofolate:NAD+ oxidoreductase (R07168_HR02492_cyto)
   5_Methyltetrahydrofolate + NAD+ ⇌ 5,10_Methylenetetrahydrofolate + NADH + H+  (cytosol)

19. 5 methyltetrahydrofolate:NADP+ oxidoreductase (R01224_HR00734_cyto)
   5_Methyltetrahydrofolate + NADP+ ⇌ 5,10_Methylenetetrahydrofolate + NADPH + H+  (cytosol)

20. 5,6,7,8 Tetrahydrofolate:NADP+ oxidoreductase (R00939_HR00576_mito)
   Tetrahydrofolate + NADP+ → Dihydrofolate + NADPH + H+  (mitochondrium)

21. Dihydrofolate:NADP+_oxidoreductase (R02236_HR01229_mito)
   Dihydrofolate + NADP+ ⇌ Folate + NADPH + H+  (mitochondrium)

22. 5 Formiminotetrahydrofolate ammonia lyase cyclizing (R02302_HR01270_micro)
   5_Formiminotetrahydrofolate + H+ ⇌ 5,10_Methenyltetrahydrofolate + NH3  (microsome)